Cardiolipin Biosynthesis CL(8:0/14:0/18:2(9Z,11Z)/i-24:0) (SMP0674349)

Organism: Rattus norvegicus
Category: Metabolite Pathway / Metabolic
Propagated by homology from SMP0230259

Summary
Cardiolipin (CL) is an important component of the inner mitochondrial membrane where it constitutes about 20% of the total lipid composition. It is essential for the optimal function of numerous enzymes that are involved in mitochondrial energy metabolism (Wikipedia). Cardiolipin biosynthesis occurs mainly in the mitochondria, but there also exists an alternative synthesis route for CDP-diacylglycerol that takes place in the endoplasmic reticulum. This second route may supplement this pathway. All membrane-localized enzymes are coloured dark green in the image. First, dihydroxyacetone phosphate (or glycerone phosphate) from glycolysis is used by the cytosolic enzyme glycerol-3-phosphate dehydrogenase [NAD(+)] to synthesize sn-glycerol 3-phosphate. Second, the mitochondrial outer membrane enzyme glycerol-3-phosphate acyltransferase esterifies an acyl-group to the sn-1 position of sn-glycerol 3-phosphate to form 1-acyl-sn-glycerol 3-phosphate (lysophosphatidic acid or LPA). Third, the enzyme 1-acyl-sn-glycerol-3-phosphate acyltransferase converts LPA into phosphatidic acid (PA or 1,2-diacyl-sn-glycerol 3-phosphate) by esterifying an acyl-group to the sn-2 position of the glycerol backbone. PA is then transferred to the inner mitochondrial membrane to continue cardiolipin synthesis. Fourth, magnesium-dependent phosphatidate cytidylyltransferase catalyzes the conversion of PA into CDP-diacylglycerol. Fifth, CDP-diacylglycerol--glycerol-3-phosphate 3-phosphatidyltransferase synthesizes phosphatidylglycerophosphate (PGP). Sixth, phosphatidylglycerophosphatase and protein-tyrosine phosphatase dephosphorylates PGP to form phosphatidylglycerol (PG). Last, cardiolipin synthase catalyzes the synthesis of cardiolipin by transferring a phosphatidyl group from a second CDP-diacylglycerol to PG. It requires a divalent metal cation cofactor.

References
PMID 15057822, PMID 22673903, PMID 15489334, PMID 15632090